Microbial metabolism in diverse environments - Methylomarinum roseum (part 1 of 2)
KEGG pathway mech01120
Organism: Methylomarinum roseum (Prokaryotes > Bacteria > other Gammaproteobacteria > Methylomarinum)
Projected from a reference pathway through KEGG orthologs, so not all of it need apply to this organism.
Class: Pathway map

[Pentose phosphate pathway (Pentose phosphate cycle) (module M00004, complete in this genome)]
(1) beta-D-Glucose 6-phosphate <=> D-Glucono-1,5-lactone 6-phosphate. beta-D-Glucose 6-phosphate + NADP+ <=> D-Glucono-1,5-lactone 6-phosphate + NADPH + H+ (R02736, EC 1.1.1.363, 1.1.1.49). Catalysed by glucose-6-phosphate 1-dehydrogenase: zwf (Q9L42_008265), zwf (Q9L42_008305), zwf (Q9L42_013410). Alternatively: beta-D-Glucose 6-phosphate + NAD+ <=> D-Glucono-1,5-lactone 6-phosphate + NADH + H+ (R10907, EC 1.1.1.363). Catalysed by glucose-6-phosphate 1-dehydrogenase: zwf.
(2) D-Glucono-1,5-lactone 6-phosphate <=> 6-Phospho-D-gluconate. D-Glucono-1,5-lactone 6-phosphate + H2O <=> 6-Phospho-D-gluconate (R02035, EC 3.1.1.31). Catalysed by 6-phosphogluconolactonase: pgl (Q9L42_008300).
(3) 6-Phospho-D-gluconate <=> D-Ribulose 5-phosphate. 6-Phospho-D-gluconate + NADP+ <=> D-Ribulose 5-phosphate + CO2 + NADPH + H+ (R01528, EC 1.1.1.44). Catalysed by 6-phosphogluconate dehydrogenase: gnd (Q9L42_008260), gnd (Q9L42_013405). Alternatively: 6-Phospho-D-gluconate + NAD+ <=> D-Ribulose 5-phosphate + CO2 + NADH + H+ (R10221, EC 1.1.1.343). Catalysed by 6-phosphogluconate dehydrogenase: gnd.
(4) D-Ribulose 5-phosphate <=> D-Xylulose 5-phosphate (R01529, EC 5.1.3.1). Catalysed by ribulose-phosphate 3-epimerase: rpe (Q9L42_018845).
(5) From the product of step 3: D-Ribulose 5-phosphate <=> D-Ribose 5-phosphate. D-Ribose 5-phosphate <=> D-Ribulose 5-phosphate (R01056, EC 5.3.1.6). Catalysed by ribose 5-phosphate isomerase A: rpiA (Q9L42_002425), rpiA (Q9L42_009225).
(6) D-Ribose 5-phosphate + D-Xylulose 5-phosphate <=> Sedoheptulose 7-phosphate + D-Glyceraldehyde 3-phosphate. Sedoheptulose 7-phosphate + D-Glyceraldehyde 3-phosphate <=> D-Ribose 5-phosphate + D-Xylulose 5-phosphate (R01641, EC 2.2.1.1). Catalysed by transketolase: tkt (Q9L42_005940), tkt (Q9L42_008360).
(7) Sedoheptulose 7-phosphate + D-Glyceraldehyde 3-phosphate <=> D-Erythrose 4-phosphate + D-Fructose 6-phosphate (R08575, EC 2.2.1.2). Catalysed by transaldolase: Q9L42_008370.
(8) D-Erythrose 4-phosphate + D-Xylulose 5-phosphate <=> D-Fructose 6-phosphate + D-Glyceraldehyde 3-phosphate. D-Fructose 6-phosphate + D-Glyceraldehyde 3-phosphate <=> D-Erythrose 4-phosphate + D-Xylulose 5-phosphate (R01067, EC 2.2.1.1). Catalysed by transketolase: tkt.
(9) D-Fructose 6-phosphate <=> alpha-D-Glucose 6-phosphate. alpha-D-Glucose 6-phosphate <=> D-Fructose 6-phosphate (R13199, EC 5.3.1.9). Catalysed by glucose-6-phosphate isomerase: pgi (Q9L42_002650), pgi (Q9L42_004005), pgi (Q9L42_013415).
(10) alpha-D-Glucose 6-phosphate <=> beta-D-Glucose 6-phosphate (R02739, EC 5.3.1.9). Catalysed by glucose-6-phosphate isomerase: pgi.

[Ectoine biosynthesis, aspartate => ectoine (module M00033, complete in this genome)]
(1) L-Aspartate <=> 4-Phospho-L-aspartate. ATP + L-Aspartate <=> ADP + 4-Phospho-L-aspartate (R00480, EC 2.7.2.4). Catalysed by aspartate kinase: Q9L42_005595, Q9L42_007070, Q9L42_008110.
(2) 4-Phospho-L-aspartate <=> L-Aspartate 4-semialdehyde. L-Aspartate 4-semialdehyde + Orthophosphate + NADP+ <=> 4-Phospho-L-aspartate + NADPH + H+ (R02291, EC 1.2.1.11). Catalysed by aspartate-semialdehyde dehydrogenase: Q9L42_019845.
(3) L-Aspartate 4-semialdehyde <=> L-2,4-Diaminobutanoate. L-Glutamate + L-Aspartate 4-semialdehyde <=> 2-Oxoglutarate + L-2,4-Diaminobutanoate (R06977, EC 2.6.1.76). Catalysed by diaminobutyrate-2-oxoglutarate transaminase: ectB (Q9L42_005590), ectB (Q9L42_007050), Q9L42_007585, Q9L42_007755.
(4) L-2,4-Diaminobutanoate <=> N(gamma)-Acetyldiaminobutyrate. L-2,4-Diaminobutanoate + Acetyl-CoA <=> N(gamma)-Acetyldiaminobutyrate + CoA (R06978, EC 2.3.1.178). Catalysed by L-2,4-diaminobutyric acid acetyltransferase: ectA (Q9L42_005585), ectA (Q9L42_007045).
(5) N(gamma)-Acetyldiaminobutyrate <=> Ectoine. N(gamma)-Acetyldiaminobutyrate <=> H2O + Ectoine (R06979, EC 4.2.1.108). Catalysed by L-ectoine synthase: Q9L42_007055.

[Entner-Doudoroff pathway, glucose-6P => glyceraldehyde-3P + pyruvate (module M00008, complete in this genome)]
(1) beta-D-Glucose 6-phosphate <=> D-Glucono-1,5-lactone 6-phosphate. Reaction R02736 (zwf), as in step 1 of module M00004.
(2) D-Glucono-1,5-lactone 6-phosphate <=> 6-Phospho-D-gluconate. Reaction R02035 (pgl), as in step 2 of module M00004.
(3) 6-Phospho-D-gluconate <=> 2-Dehydro-3-deoxy-6-phospho-D-gluconate. 6-Phospho-D-gluconate <=> 2-Dehydro-3-deoxy-6-phospho-D-gluconate + H2O (R02036, EC 4.2.1.12). Catalysed by phosphogluconate dehydratase: edd (Q9L42_008295).
(4) 2-Dehydro-3-deoxy-6-phospho-D-gluconate <=> D-Glyceraldehyde 3-phosphate + Pyruvate (R05605, EC 4.1.2.14). Catalysed by 2-dehydro-3-deoxyphosphogluconate aldolase / (4S)-4-hydroxy-2-oxoglutarate aldolase: Q9L42_008290.

[Assimilatory sulfate reduction, sulfate => H2S (module M00176, complete in this genome)]
(1) Sulfate <=> Adenylyl sulfate. ATP + Sulfate <=> Diphosphate + Adenylyl sulfate (R00529, EC 2.7.7.4). Catalysed by sulfate adenylyltransferase subunit 1: cysN (Q9L42_011985); sulfate adenylyltransferase subunit 2: cysD (Q9L42_011995).
(2) Adenylyl sulfate <=> 3'-Phosphoadenylyl sulfate. ATP + Adenylyl sulfate <=> ADP + 3'-Phosphoadenylyl sulfate (R00509, EC 2.7.1.25). Catalysed by adenylylsulfate kinase: cysC (Q9L42_003055).
(3) 3'-Phosphoadenylyl sulfate <=> Sulfite. Thioredoxin + 3'-Phosphoadenylyl sulfate <=> Thioredoxin disulfide + Sulfite + Adenosine 3',5'-bisphosphate (R02021, EC 1.8.4.8). Catalysed by phosphoadenosine phosphosulfate reductase: Q9L42_007915.
(4) Sulfite <=> Hydrogen sulfide. Hydrogen sulfide + 3 NADP+ + 3 H2O <=> Sulfite + 3 NADPH + 3 H+ (R00858, EC 1.8.1.2). Catalysed by sulfite reductase (NADPH) flavoprotein alpha-component: Q9L42_007560, Q9L42_011055; sulfite reductase (NADPH) hemoprotein beta-component: Q9L42_006465, cysI (Q9L42_007690).

[Dissimilatory nitrate reduction, nitrate => ammonia (module M00530, complete in this genome)]
(1) Nitrate <=> Nitrite. Nitrite + Acceptor + H2O <=> Nitrate + Reduced acceptor (R00798, EC 1.7.99.-). Catalysed by nitrate reductase / nitrite oxidoreductase, alpha subunit: Q9L42_017205; nitrate reductase / nitrite oxidoreductase, beta subunit: narH (Q9L42_017210); assimilatory nitrate reductase catalytic subunit: Q9L42_005100; nitrate reductase gamma subunit: narI (Q9L42_017220). Alternatively: Nitrate + Hydroquinone <=> Nitrite + Quinone + H2O (R09497, EC 1.7.5.1). Catalysed by nitrate reductase / nitrite oxidoreductase, alpha subunit: Q9L42_017205; nitrate reductase / nitrite oxidoreductase, beta subunit: narH; nitrate reductase gamma subunit: narI.
(2) Nitrite <=> Ammonia. Ammonia + 3 NAD+ + 2 H2O <=> Nitrite + 3 NADH + 3 H+ (R00787, EC 1.7.1.15, 1.7.1.4). Catalysed by nitrite reductase (NADH) large subunit: nirB (Q9L42_005070); nitrite reductase (NADH) small subunit: nirD (Q9L42_005075); nitrite reductase [NAD(P)H] large subunit: Q9L42_005095.

[Pentose phosphate pathway, archaea, fructose-6P => ribose-5P (module M00580, complete in this genome)]
(1) D-Fructose 6-phosphate <=> D-arabino-Hex-3-ulose 6-phosphate. D-arabino-Hex-3-ulose 6-phosphate <=> D-Fructose 6-phosphate (R05339, EC 5.3.1.27). Catalysed by 6-phospho-3-hexuloisomerase: hxlB (Q9L42_008340), hxlB (Q9L42_008355).
(2) D-arabino-Hex-3-ulose 6-phosphate <=> D-Ribulose 5-phosphate. D-Ribulose 5-phosphate + Formaldehyde <=> D-arabino-Hex-3-ulose 6-phosphate (R05338, EC 4.1.2.43). Catalysed by 3-hexulose-6-phosphate synthase: hxlA (Q9L42_008335), hxlA (Q9L42_008350).
(3) D-Ribulose 5-phosphate <=> D-Ribose 5-phosphate. Reaction R01056 (rpiA), as in step 5 of module M00004.

[Phosphate acetyltransferase-acetate kinase pathway, acetyl-CoA => acetate (module M00579, complete in this genome)]
(1) Acetyl-CoA <=> Acetyl phosphate. Acetyl-CoA + Orthophosphate <=> CoA + Acetyl phosphate (R00230, EC 2.3.1.8). Catalysed by phosphate acetyltransferase: pta (Q9L42_010205).
(2) Acetyl phosphate <=> Acetate. ATP + Acetate <=> ADP + Acetyl phosphate (R00315, EC 2.7.2.1). Catalysed by acetate kinase: Q9L42_010200.

[Methane oxidation, methanotroph, methane => formaldehyde (module M00174, complete in this genome)]
(1) Methane <=> Methanol. Methane + Hydroquinone + Oxygen <=> Methanol + Quinone + H2O (R09518, EC 1.14.18.3). Catalysed by methane monooxygenase subunit A: amoA (Q9L42_006570); methane/ammonia monooxygenase subunit B: amoB (Q9L42_006575); methane/ammonia monooxygenase subunit C: amoC (Q9L42_006565).
(2) Methanol <=> Formaldehyde. Methanol + 2 Ferricytochrome cL <=> Formaldehyde + 2 Ferrocytochrome cL + 2 H+ (R01146, EC 1.1.2.10, 1.1.2.7). Catalysed by methanol dehydrogenase (cytochrome c) subunit 1: Q9L42_008520; methanol dehydrogenase (cytochrome c) subunit 2: Q9L42_008535; lanthanide-dependent methanol dehydrogenase: Q9L42_019085.

[CAM (Crassulacean acid metabolism), light (module M00169, complete in this genome)]
(1) (S)-Malate <=> Pyruvate + CO2. (S)-Malate + NADP+ <=> Pyruvate + CO2 + NADPH + H+ (R00216, EC 1.1.1.40). Catalysed by malate dehydrogenase (oxaloacetate-decarboxylating)(NADP+): Q9L42_013370.
(2) Pyruvate <=> Phosphoenolpyruvate. ATP + Pyruvate + Orthophosphate <=> AMP + Phosphoenolpyruvate + Diphosphate (R00206, EC 2.7.9.1). Catalysed by pyruvate, orthophosphate dikinase: ppdK (Q9L42_016915).

[Reductive citrate cycle (Arnon-Buchanan cycle) (module M00173, partly present)]
(1) Acetyl-CoA <=> Pyruvate. 2 Reduced ferredoxin + Acetyl-CoA + CO2 + 2 H+ <=> 2 Oxidized ferredoxin + Pyruvate + CoA (R01196, EC 1.2.7.1). Catalysed by pyruvate ferredoxin oxidoreductase alpha subunit: Q9L42_016990; pyruvate ferredoxin oxidoreductase beta subunit: Q9L42_016985; pyruvate ferredoxin oxidoreductase gamma subunit: Q9L42_016995; pyruvate-ferredoxin/flavodoxin oxidoreductase: nifJ (Q9L42_001080), nifJ (Q9L42_008195). Alternatively: Pyruvate + CoA + Oxidized flavodoxin <=> Acetyl-CoA + CO2 + Reduced flavodoxin (R10866, EC 1.2.8.1). Catalysed by pyruvate-ferredoxin/flavodoxin oxidoreductase: nifJ.
(2) Pyruvate <=> Phosphoenolpyruvate. ATP + Pyruvate + H2O <=> AMP + Phosphoenolpyruvate + Orthophosphate (R00199, EC 2.7.9.2). Catalysed by pyruvate, water dikinase: ppsA (Q9L42_008745). Alternatively: Reaction R00206 (ppdK), as in step 2 of module M00169.
(3) Phosphoenolpyruvate <=> Oxaloacetate. Reaction R00345. No gene is listed for this step.
(4) Oxaloacetate <=> (S)-Malate. (S)-Malate + NAD+ <=> Oxaloacetate + NADH + H+ (R00342, EC 1.1.1.37). Catalysed by malate dehydrogenase: Q9L42_001140.
(5) (S)-Malate <=> Fumarate. (S)-Malate <=> Fumarate + H2O (R01082, EC 4.2.1.2). Catalysed by fumarate hydratase, class I: Q9L42_006630; fumarate hydratase, class II: fumC (Q9L42_002865).
(6) Fumarate <=> Succinate. Quinone + Succinate <=> Hydroquinone + Fumarate (R02164, EC 1.3.5.1). Catalysed by succinate dehydrogenase flavoprotein subunit: sdhA (Q9L42_012830); succinate dehydrogenase iron-sulfur subunit: Q9L42_012835; succinate dehydrogenase cytochrome b subunit: sdhC (Q9L42_012820); succinate dehydrogenase membrane anchor subunit: sdhD (Q9L42_012825).
(7) Succinate <=> Succinyl-CoA. ATP + Succinate + CoA <=> ADP + Orthophosphate + Succinyl-CoA (R00405, EC 6.2.1.5). Catalysed by succinyl-CoA synthetase alpha subunit: sucD (Q9L42_002380); succinyl-CoA synthetase beta subunit: sucC (Q9L42_002385).
(8) Succinyl-CoA <=> 2-Oxoglutarate. Reaction R01197. No gene is listed for this step.
(9) 2-Oxoglutarate <=> Isocitrate. Isocitrate + NADP+ <=> 2-Oxoglutarate + CO2 + NADPH + H+ (R00267, EC 1.1.1.42). Catalysed by isocitrate dehydrogenase: icd (Q9L42_012865).
(10) Isocitrate <=> cis-Aconitate. Isocitrate <=> cis-Aconitate + H2O (R01900, EC 4.2.1.3). Catalysed by aconitate hydratase 2 / 2-methylisocitrate dehydratase: acnB (Q9L42_012880); aconitate hydratase A / 2-methylisocitrate dehydratase: acnA (Q9L42_002860), Q9L42_015805.
(11) cis-Aconitate <=> Citrate. Citrate <=> cis-Aconitate + H2O (R01325, EC 4.2.1.3). Catalysed by aconitate hydratase 2 / 2-methylisocitrate dehydratase: acnB; aconitate hydratase A / 2-methylisocitrate dehydratase: acnA, Q9L42_015805.
(12) Citrate <=> (3S)-Citryl-CoA. Reaction R01322. No gene is listed for this step.
(13) (3S)-Citryl-CoA <=> Oxaloacetate + Acetyl-CoA. Reaction R00354. No gene is listed for this step.

[Reductive pentose phosphate cycle (Calvin cycle) (module M00165, partly present)]
(1) CO2 + D-Ribulose 1,5-bisphosphate <=> 3-Phospho-D-glycerate. Reaction R00024. No gene is listed for this step.
(2) 3-Phospho-D-glycerate <=> 3-Phospho-D-glyceroyl phosphate. ATP + 3-Phospho-D-glycerate <=> ADP + 3-Phospho-D-glyceroyl phosphate (R01512, EC 2.7.2.3). Catalysed by phosphoglycerate kinase: Q9L42_007100.
(3) 3-Phospho-D-glyceroyl phosphate <=> D-Glyceraldehyde 3-phosphate. D-Glyceraldehyde 3-phosphate + Orthophosphate + NAD+ <=> 3-Phospho-D-glyceroyl phosphate + NADH + H+ (R01061, EC 1.2.1.12). Catalysed by glyceraldehyde 3-phosphate dehydrogenase (phosphorylating): gap (Q9L42_005950).
(4) D-Glyceraldehyde 3-phosphate <=> Glycerone phosphate (R01015, EC 5.3.1.1). Catalysed by triosephosphate isomerase (TIM): tpiA (Q9L42_017325).
(5) D-Glyceraldehyde 3-phosphate + Glycerone phosphate <=> D-Fructose 1,6-bisphosphate. D-Fructose 1,6-bisphosphate <=> Glycerone phosphate + D-Glyceraldehyde 3-phosphate (R01068, EC 4.1.2.13). Catalysed by fructose-bisphosphate aldolase, class II: fbaA (Q9L42_008375), fba (Q9L42_009815).
(6) D-Fructose 1,6-bisphosphate <=> D-Fructose 6-phosphate. D-Fructose 1,6-bisphosphate + H2O <=> D-Fructose 6-phosphate + Orthophosphate (R00762, EC 3.1.3.11). Catalysed by fructose-1,6-bisphosphatase I: Q9L42_008385.
(7) D-Fructose 6-phosphate + D-Glyceraldehyde 3-phosphate <=> D-Erythrose 4-phosphate + D-Xylulose 5-phosphate. Reaction R01067 (tkt), as in step 8 of module M00004.
(8) D-Erythrose 4-phosphate + Glycerone phosphate <=> Sedoheptulose 1,7-bisphosphate. Sedoheptulose 1,7-bisphosphate <=> Glycerone phosphate + D-Erythrose 4-phosphate (R01829, EC 4.1.2.13). Catalysed by fructose-bisphosphate aldolase, class II: fbaA, fba.
(9) From the product of step 7: D-Erythrose 4-phosphate + D-Fructose 6-phosphate <=> Sedoheptulose 7-phosphate + D-Glyceraldehyde 3-phosphate. Reaction R08575 (Q9L42_008370), as in step 7 of module M00004.
(10) From the product of step 8: Sedoheptulose 1,7-bisphosphate <=> Sedoheptulose 7-phosphate. Reaction R01845. No gene is listed for this step.
(11) Sedoheptulose 7-phosphate + D-Glyceraldehyde 3-phosphate <=> D-Ribose 5-phosphate + D-Xylulose 5-phosphate. Reaction R01641 (tkt), as in step 6 of module M00004.
(12) D-Ribose 5-phosphate <=> D-Ribulose 5-phosphate. Reaction R01056 (rpiA), as in step 5 of module M00004.
(13) From the product of step 11: D-Xylulose 5-phosphate <=> D-Ribulose 5-phosphate. Reaction R01529 (rpe), as in step 4 of module M00004.
(14) D-Ribulose 5-phosphate <=> D-Ribulose 1,5-bisphosphate. Reaction R01523. No gene is listed for this step.

[Formaldehyde assimilation, serine pathway (module M00346, partly present)]
(1) Glycine <=> L-Serine. 5,10-Methylenetetrahydrofolate + Glycine + H2O <=> Tetrahydrofolate + L-Serine (R00945, EC 2.1.2.1). Catalysed by glycine hydroxymethyltransferase: glyA (Q9L42_001155).
(2) L-Serine <=> Hydroxypyruvate. L-Serine + Glyoxylate <=> Hydroxypyruvate + Glycine (R00588, EC 2.6.1.45). Catalysed by alanine-glyoxylate transaminase / serine-glyoxylate transaminase / serine-pyruvate transaminase: Q9L42_001120.
(3) Hydroxypyruvate <=> D-Glycerate. Reaction R01388. No gene is listed for this step.
(4) D-Glycerate <=> 2-Phospho-D-glycerate. D-Glycerate + ATP <=> 2-Phospho-D-glycerate + ADP (R08572, EC 2.7.1.165). Catalysed by glycerate 2-kinase: Q9L42_001150.
(5) 2-Phospho-D-glycerate <=> Phosphoenolpyruvate. 2-Phospho-D-glycerate <=> Phosphoenolpyruvate + H2O (R00658, EC 4.2.1.11). Catalysed by enolase 1/2/3: eno (Q9L42_010095).
(6) Phosphoenolpyruvate <=> Oxaloacetate. Reaction R00345. No gene is listed for this step.
(7) Oxaloacetate <=> (S)-Malate. Reaction R00342 (Q9L42_001140), as in step 4 of module M00173.
(8) (S)-Malate <=> L-Malyl-CoA. ATP + (S)-Malate + CoA <=> ADP + Orthophosphate + L-Malyl-CoA (R01256, EC 6.2.1.9). Catalysed by malate-CoA ligase subunit alpha: sucD (Q9L42_001105); malate-CoA ligase subunit beta: Q9L42_001110.
(9) L-Malyl-CoA <=> Glyoxylate. L-Malyl-CoA <=> Acetyl-CoA + Glyoxylate (R00473, EC 4.1.3.24). Catalysed by malyl-CoA/(S)-citramalyl-CoA lyase: Q9L42_001115.
(10) Glyoxylate <=> Glycine. Reaction R00588 (Q9L42_001120), as in step 2 of module M00346.

[Denitrification, nitrate => nitrogen (module M00529, partly present)]
(1) Nitrate <=> Nitrite. Reaction R00798 (Q9L42_017205, narH, Q9L42_005100, narI), as in step 1 of module M00530.
(2) Nitrite <=> Nitric oxide. Nitric oxide + H2O + Ferricytochrome c <=> Nitrite + Ferrocytochrome c + H+ (R00783, EC 1.7.2.1). Catalysed by nitrite reductase (NO-forming): Q9L42_013090. Alternatively: Nitric oxide + H2O + Oxidized azurin <=> Nitrite + Reduced azurin + H+ (R00785, EC 1.7.2.1). Catalysed by nitrite reductase (NO-forming): Q9L42_013090.
(3) Nitric oxide <=> Nitrous oxide. 2 Nitric oxide + 2 Ferrocytochrome c + 2 H+ <=> Nitrous oxide + 2 Ferricytochrome c + H2O (R00294, EC 1.7.2.5). Catalysed by nitric oxide reductase subunit C: Q9L42_013100; nitric oxide reductase subunit B: Q9L42_005405, Q9L42_013105.
(4) Nitrous oxide <=> Nitrogen. Reaction R02804. No gene is listed for this step.

[Further reactions]
- Acetyl-CoA <=> Malonyl-CoA. ATP + Acetyl-CoA + HCO3- <=> ADP + Orthophosphate + Malonyl-CoA (R00742, EC 6.4.1.2). Catalysed by acetyl-CoA carboxylase, biotin carboxylase subunit: accC (Q9L42_005885); acetyl-CoA carboxylase carboxyl transferase subunit alpha: accA (Q9L42_010075); acetyl-CoA carboxylase carboxyl transferase subunit beta: accD (Q9L42_011680).
- Propanoyl-CoA <=> L-erythro-3-Methylmalyl-CoA. Propanoyl-CoA + Glyoxylate <=> L-erythro-3-Methylmalyl-CoA (R00934, EC 4.1.3.24). Catalysed by malyl-CoA/(S)-citramalyl-CoA lyase: Q9L42_001115.
- (3S)-Citramalyl-CoA <=> Acetyl-CoA + Pyruvate (R00237, EC 4.1.3.25). Catalysed by malyl-CoA/(S)-citramalyl-CoA lyase: Q9L42_001115.
- (S)-3-Hydroxybutanoyl-CoA <=> Acetoacetyl-CoA. (S)-3-Hydroxybutanoyl-CoA + NAD+ <=> Acetoacetyl-CoA + NADH + H+ (R01975, EC 1.1.1.35). Catalysed by 3-hydroxyacyl-CoA dehydrogenase: Q9L42_013770.
- Acetoacetyl-CoA <=> Acetyl-CoA. 2 Acetyl-CoA <=> CoA + Acetoacetyl-CoA (R00238, EC 2.3.1.16). Catalysed by acetyl-CoA acyltransferase: Q9L42_013765.
- Oxaloacetate + Acetyl-CoA <=> Citrate. Citrate + CoA <=> Acetyl-CoA + H2O + Oxaloacetate (R00351, EC 2.3.3.1). Catalysed by citrate synthase: Q9L42_006490, gltA (Q9L42_012230), Q9L42_012805, gltA (Q9L42_013240).
- Isocitrate <=> Oxalosuccinate. Isocitrate + NADP+ <=> Oxalosuccinate + NADPH + H+ (R01899, EC 1.1.1.42). Catalysed by isocitrate dehydrogenase: icd.
- Oxalosuccinate <=> 2-Oxoglutarate. Oxalosuccinate <=> 2-Oxoglutarate + CO2 (R00268, EC 1.1.1.42). Catalysed by isocitrate dehydrogenase: icd.
- 2-Oxoglutarate <=> L-Glutamate. L-Glutamate + NADP+ + H2O <=> 2-Oxoglutarate + Ammonia + NADPH + H+ (R00248, EC 1.4.1.13, 1.4.1.3). Catalysed by glutamate dehydrogenase (NAD(P)+): Q9L42_017000; glutamate synthase (NADPH) large chain: Q9L42_011060.
- 5-Oxopentanoate <=> Glutarate. 5-Oxopentanoate + NAD+ + H2O <=> Glutarate + NADH + H+ (R02401, EC 1.2.1.20). Catalysed by succinate-semialdehyde dehydrogenase / glutarate-semialdehyde dehydrogenase: Q9L42_007575, Q9L42_007735.
- trans-Cinnamate <=> cis-3-(3-Carboxyethenyl)-3,5-cyclohexadiene-1,2-diol. trans-Cinnamate + Oxygen + NADH + H+ <=> cis-3-(3-Carboxyethenyl)-3,5-cyclohexadiene-1,2-diol + NAD+ (R06783, EC 1.14.12.19). Catalysed by 3-phenylpropionate/trans-cinnamate dioxygenase ferredoxin reductase component: Q9L42_015815; 3-phenylpropionate/trans-cinnamate dioxygenase ferredoxin component: Q9L42_014930.
- 3-Oxoadipyl-CoA <=> Succinyl-CoA. Succinyl-CoA + Acetyl-CoA <=> CoA + 3-Oxoadipyl-CoA (R00829, EC 2.3.1.16). Catalysed by acetyl-CoA acyltransferase: Q9L42_013765.
- CO2 <=> Formylmethanofuran. Formylmethanofuran + 2 Oxidized ferredoxin + H2O <=> Methanofuran + 2 Reduced ferredoxin + CO2 + 2 H+ (R03015, EC 1.2.7.12). Catalysed by formylmethanofuran dehydrogenase subunit A: Q9L42_009125; formylmethanofuran dehydrogenase subunit B: Q9L42_009120; formylmethanofuran dehydrogenase subunit C: Q9L42_009135.
- Formylmethanofuran <=> 5-Formyl-5,6,7,8-tetrahydromethanopterin. Formylmethanofuran + 5,6,7,8-Tetrahydromethanopterin <=> Methanofuran + 5-Formyl-5,6,7,8-tetrahydromethanopterin (R03390, EC 2.3.1.101). Catalysed by formylmethanofuran--tetrahydromethanopterin N-formyltransferase: fhcD (Q9L42_009130).
- 5-Formyl-5,6,7,8-tetrahydromethanopterin <=> 5,10-Methenyltetrahydromethanopterin. 5,10-Methenyltetrahydromethanopterin + H2O <=> 5-Formyl-5,6,7,8-tetrahydromethanopterin + H+ (R03464, EC 3.5.4.27). Catalysed by methenyltetrahydromethanopterin cyclohydrolase: mch (Q9L42_015115).
- Acetate <=> Acetyl-CoA. ATP + Acetate + CoA <=> AMP + Diphosphate + Acetyl-CoA (R00235, EC 6.2.1.1). Catalysed by acetyl-CoA synthetase: acs (Q9L42_012005).
- Formate + Tetrahydrofolate <=> 10-Formyltetrahydrofolate. Tetrahydrofolate + Formate + ATP <=> ADP + Orthophosphate + 10-Formyltetrahydrofolate (R00943, EC 6.3.4.3). Catalysed by formate--tetrahydrofolate ligase: Q9L42_001160.
- 5,10-Methenyltetrahydrofolate <=> 5,10-Methylenetetrahydrofolate. 5,10-Methylenetetrahydrofolate + NADP+ <=> 5,10-Methenyltetrahydrofolate + NADPH (R01220, EC 1.5.1.5). Catalysed by methylenetetrahydrofolate/methylenetetrahydromethanopterin dehydrogenase (NADP+): Q9L42_001145.
- (2R)-3-Sulfolactate <=> 3-Sulfopyruvate. (2R)-3-Sulfolactate + NAD+ <=> 3-Sulfopyruvate + NADH + H+ (R07136, EC 1.1.1.37). Catalysed by malate dehydrogenase: Q9L42_001140.
- Ammonia <=> Hydroxylamine. Ammonia + Oxygen + Ubiquinol <=> Hydroxylamine + H2O + Ubiquinone (R00148, EC 1.14.99.39). Catalysed by methane/ammonia monooxygenase subunit B: amoB; methane/ammonia monooxygenase subunit C: amoC.
- Nitrite <=> Ammonia. Ammonia + 3 NADP+ + 2 H2O <=> Nitrite + 3 NADPH + 3 H+ (R00789, EC 1.7.1.4). Catalysed by nitrite reductase [NAD(P)H] large subunit: Q9L42_005095.
- Thiosulfate <=> Tetrathionate. 2 Thiosulfate + 2 Ferricytochrome c <=> Tetrathionate + 2 Ferrocytochrome c (R00029, EC 1.8.2.2). Catalysed by thiosulfate dehydrogenase: Q9L42_015990.
- Thiosulfate <=> Sulfate. Thiosulfate + 5 H2O + 8 Ferricytochrome c <=> 2 Sulfate + 8 Ferrocytochrome c + 10 H+ (R10151). Catalysed by sulfane dehydrogenase subunit SoxC: soxC (Q9L42_017175); sulfur-oxidizing protein SoxY: soxY (Q9L42_011580), Q9L42_014565; sulfur-oxidizing protein SoxZ: soxZ (Q9L42_011575); S-disulfanyl-L-cysteine oxidoreductase SoxD: Q9L42_017170.
- Hydrogen sulfide <=> Sulfur. Hydrogen sulfide + 2 Ferricytochrome c <=> Sulfur + 2 Ferrocytochrome c + 2 H+ (R09499, EC 1.8.2.3). Catalysed by sulfide dehydrogenase [flavocytochrome c] flavoprotein chain: Q9L42_014415; cytochrome subunit of sulfide dehydrogenase: Q9L42_014420.
